AGORA2 Bacillus cereus MSX A12: Xenobiotics metabolism
Organism: Bacillus cereus MSX A12
44 reactions and 52 genes.

1. alcophosphamide:NAD+ oxidoreductase
   Aldophosphamide + H+ + NADH <=> Alcophosphamide + NAD+  (cytosol)
   Genes: II7_RS08560 or WP_001158497.1 or II7_RS06060 or WP_000644320.1 or II7_RS10175 or WP_000437340.1 or II7_RS19385 or WP_000546064.1 or WP_000645253.1

2. 2-carboxybenzaldehyde dehydrogenase
   H2O + NAD+ + o-Formylbenzoic acid <=> 2 H+ + NADH + Phthalate  (cytosol)
   Genes: WP_001290627.1 or II7_RS09430 or WP_000414848.1 or II7_RS02670

3. Cyclohexylamine:oxygen oxidoreductase (deaminating)
   Cyclohexylamine + H2O + O2 => Cyclohexanone + Hydrogen peroxide + Ammonium  (cytosol)
   Genes: II7_RS19680 or WP_001138550.1

4. cyclohexane-1,2-dione acylhydrolase (decyclizing)
   6-Oxohexanoate + H+ <=> Cyclohexan-1,2-dione + H2O  (cytosol)
   Genes: WP_000674030.1 or II7_RS28085

5. Acetyl-CoA:chloramphenicol O3-acetyltransferase
   Acetyl-CoA + Chloramphenicol <=> Chloramphenicol 3-acetate + CoA  (cytosol)
   Genes: WP_000706680.1 or II7_RS29640

6. cis-3-Chloro-2-propene-1-ol:NAD+ oxidoreductase
   cis-3-Chloro-2-propene-1-ol + NAD+ <=> cis-3-Chloroallyl aldehyde + H+ + NADH  (cytosol)
   Genes: WP_000546064.1 or II7_RS19385 or WP_000645253.1 or WP_000437340.1 or WP_000644320.1 or II7_RS10175 or WP_001158497.1 or II7_RS08560 or II7_RS06060

7. Cyromazine hydrolase
   Cyclopropylmelamine + H2O + H+ <=> N-Cyclopropylammeline + Ammonium  (cytosol)
   Genes: II7_RS19175

8. N-Cyclopropylammeline Hydrolase
   N-Cyclopropylammeline + H2O + H+ <=> N-Cyclopropylammelide + Ammonium  (cytosol)
   Genes: II7_RS19175

9. N-Cyclopropylammelide Hydrolase
   N-Cyclopropylammelide + H2O + H+ <=> Cyanuric acid + Cyclopropylamine  (cytosol)
   Genes: II7_RS19175

10. Cephalosporin-C acetylhdrolase
   Cephalosporin C + H2O <=> Acetate + Deacetylcephalosporin C + H+  (cytosol)
   Genes: WP_000759143.1

11. Malonyl-CoA:3,4-dichloroaniline N-malonyltransferase
   3,4-Dichloroaniline + Malonyl-CoA <=> N-(3,4-Dichlorophenyl)-malonamate + CoA  (cytosol)
   Genes: II7_RS04305

12. Dichloromethane chloride-lyase (chloride-hydrolysing)
   Dichloromethane + H2O <=> 2 Hydrochloric Acid + formaldehyde  (cytosol)
   Genes: II7_RS15030

13. formaldehyde:NAD+ oxidoreductase (mycothiol-formylating)
   formaldehyde + Mycothiol + NAD+ <=> H+ + NADH + S-Formylmycothiol  (cytosol)
   Genes: WP_001290627.1 or II7_RS02670 or WP_000414848.1 or II7_RS09430

14. 5,6-dihydro-5-fluorouracil amidohydrolase
   5,6-Dihydro-5-fluorouracil + H2O <=> alpha-Fluoro-beta-ureidopropionic acid + H+  (cytosol)
   Genes: II7_RS04515 or II7_RS10325

15. 5-deoxy-5-fluorocytidine aminohydrolase
   5-Deoxy-5-fluorocytidine + H2O + H+ <=> 5-Deoxy-5-fluorouridine + Ammonium  (cytosol)
   Genes: II7_RS00400

16. S-adenosyl-L-methionine:erythromycin-D 3-O-methyltransferase
   S-Adenosyl-L-homocysteine + Erythromycin B + H+ <=> S-Adenosyl-L-methionine + Erythromycin D  (cytosol)
   Genes: WP_000428846.1 or II7_RS14980

17. S-adenosyl-L-methionine:erythromycin-C 3-O-methyltransferase
   S-Adenosyl-L-homocysteine + Erythromycin A + H+ <=> S-Adenosyl-L-methionine + Erythromycin C  (cytosol)
   Genes: WP_000428846.1 or II7_RS14980

18. ATP:5-fluorodeoxyuridine 5-phosphotransferase
   5-Fluorodeoxyuridine + ATP <=> 5-Fluorodeoxyuridine monophosphate + ADP  (cytosol)
   Genes: WP_000380508.1

19. 5-fluorouridine monophosphate:diphosphate phospho-alpha-D-ribosyl-transferase
   5-Fluorouracil + H+ + 5-Phospho-alpha-D-ribose 1-diphosphate <=> 5-Fluorouridine monophosphate + Diphosphate  (cytosol)
   Genes: II7_RS29265 or WP_000879038.1

20. ATP:guanidinoethyyl-methyl-phosphate phosphotransferase
   ATP + Guanidinoethyl methyl phosphate <=> ADP + H+ + N-Phosphoguanidinoethyl methyl phosphate  (cytosol)
   Genes: II7_RS01385

21. 2-hydroxybiphenyl-2-sulfinate sulfohydrolase
   H2O + 2-(2-Hydroxyphenyl)benzenesulfinate <=> 2-Hydroxybiphenyl + H+ + Sulfite  (cytosol)
   Genes: II7_RS01260 or WP_001044744.1 or WP_000415195.1

22. Trichloroethanol:NAD+ Oxidoreductase, EC 1.1.1.1
   Chloral Hydrate + H+ + NADH => Trichloroethanol + H2O + NAD+  (cytosol)
   Genes: II7_RS08560 or WP_001158497.1 or II7_RS06060 or II7_RS10175 or WP_000644320.1 or WP_000437340.1 or WP_000546064.1 or II7_RS19385 or WP_000645253.1

23. 4-Hydroxymethylsalicylaldehyde: NAD+ Oxidoreductase
   2-Hydroxy-4-hydroxymethyl-benzaldehyde + H2O + NAD+ <=> 4-Hydroxymethylsalicylate + 2 H+ + NADH  (cytosol)
   Genes: II7_RS02670 or II7_RS09430 or WP_000414848.1 or WP_001290627.1

24. 1-Hydroxy-2-naphthaldehyde: NAD+ Oxidoreductase
   1-Hydroxy-2-naphthaldehyde + H2O + NAD+ <=> 1-Hydroxy-2-naphthoate + 2 H+ + NADH  (cytosol)
   Genes: II7_RS09430 or WP_000414848.1 or II7_RS02670 or WP_001290627.1

25. 2-hydroxy-6-oxocyclohexane-1-carbonyl-CoA hydrolase (decyclizing)
   6-Oxo-2-hydroxycyclohexane-1-carboxyl-CoA + H2O <=> 3-Hydroxypimelyl-CoA + H+  (cytosol)
   Genes: II7_RS22000 or WP_000053341.1

26. 4-hydroxy-5-phenyltetrahydro-1,3-oxazin-2-one:NAD+ oxidoreductase
   4-Hydroxy-5-phenyltetrahydro-1,3-oxazin-2-one + NAD+ <=> 5-Phenyl-1,3-oxazinane-2,4-dione + H+ + NADH  (cytosol)
   Genes: WP_000546064.1 or II7_RS19385 or WP_000645253.1 or WP_000437340.1 or WP_000644320.1 or II7_RS10175 or II7_RS06060 or II7_RS08560 or WP_001158497.1

27. 3-Isopropylbut-3-enoyl-CoA thioesterase
   3-Isopropylbut-3-enoyl-CoA + H2O <=> 3-Isopropylbut-3-enoic acid + CoA + 2 H+  (cytosol)
   Genes: WP_000053341.1 or II7_RS22000

28. Isopenicillin N epimerase?è
   Isopenicillin N <=> Penicillin N  (cytosol)
   Genes: WP_000868751.1 or WP_001025541.1

29. 2-Ketocyclohexane-1-carboxyl-CoA Hydrolase
   2-Oxocyclohexane-1-carbonyl-CoA + H2O <=> 2 H+ + Pimeloyl-CoA  (cytosol)
   Genes: II7_RS22000 or WP_000053341.1

30. ATP:kanamycin 3-O-phosphotransferase
   ATP + Kanamycin A <=> ADP + Kanamycin 3-phosphate  (cytosol)
   Genes: WP_001250696.1

31. ATP:5-methyldeoxycytidine-5-phosphate phosphotransferase
   ATP + Deoxy-5-methylcytidylate <=> 5-Methyldeoxycytidine diphosphate + ADP  (cytosol)
   Genes: WP_000042663.1 or WP_001248049.1

32. 3-Methylsalicylaldehyde: NAD+ Oxidoreductase
   H2O + 2-Hydroxy-3-methylbenzaldehyde + NAD+ <=> 3-Methylsalicylate + 2 H+ + NADH  (cytosol)
   Genes: WP_001290627.1 or WP_000414848.1 or II7_RS09430 or II7_RS02670

33. 6-mercaptopurin:oxygen oxidoreductase
   Thiopurine + 2 H2O + 2 O2 => 6-Thiourate + 2 Hydrogen peroxide  (cytosol)
   Genes: WP_000939613.1

34. 1-Naphthaldehyde: NAD+ Oxidoreductase
   1-Naphthaldehyde + H2O + NAD+ <=> alpha-Naphthoic acid + 2 H+ + NADH  (cytosol)
   Genes: WP_001290627.1 or II7_RS09430 or WP_000414848.1 or II7_RS02670

35. 2-Naphthaldehyde: NAD+ Oxidoreductase
   2-Naphthaldehyde + H2O + NAD+ <=> beta-Naphthoic acid + 2 H+ + NADH  (cytosol)
   Genes: WP_001290627.1 or II7_RS02670 or WP_000414848.1 or II7_RS09430

36. Penicillin hydrolase
   H2O + Penicillin <=> H+ + Penicilloic acid  (cytosol)
   Genes: II7_RS04515 or II7_RS10325

37. Penicillin G Hydrolase
   H2O + Penicillin G => Benzylpenicilloic acid + H+  (cytosol)
   Genes: II7_RS04515 or II7_RS10325

38. Paraoxon Hydrolase
   H2O + Paraoxon <=> 4-nitrophenolate + Diethylphosphoric acid + H+  (cytosol)
   Genes: WP_000687359.1 or II7_RS14430

39. Parathion Hydrolase
   H2O + Parathion <=> 4-nitrophenolate + Diethylthiophosphoric acid + H+  (cytosol)
   Genes: II7_RS14430 or WP_000687359.1

40. 2-phenyl-1,3-propanediol monocarbamate:NAD+ oxidoreductase
   2-Phenyl-1,3-propanediol monocarbamate + NAD+ <=> 3-Carbamoyl-2-phenylpropionaldehyde + H+ + NADH  (cytosol)
   Genes: WP_000546064.1 or II7_RS19385 or WP_000645253.1 or WP_000437340.1 or WP_000644320.1 or II7_RS10175 or II7_RS06060 or II7_RS08560 or WP_001158497.1

41. ATP:streptomycin 6-phosphotransferase
   ATP + Streptomycin <=> ADP + Streptomycin 6-phosphate  (cytosol)
   Genes: II7_RS29175 or II7_RS29170

42. trans-3-Chloro-2-propene-1-ol:NAD+ oxidoreductase
   NAD+ + trans-3-Chloro-2-propene-1-ol <=> H+ + NADH + trans-3-Chloroallyl aldehyde  (cytosol)
   Genes: WP_000437340.1 or WP_000645253.1 or WP_000546064.1 or II7_RS19385 or II7_RS06060 or WP_001158497.1 or II7_RS08560 or WP_000644320.1 or II7_RS10175

43. 6-thioinosine 5-monophosphate:NAD+ oxidoreductase
   6-Thioinosine 5-monophosphate + H2O + NAD+ <=> 6-Thioxanthine 5-monophosphate + H+ + NADH  (cytosol)
   Genes: WP_000264079.1

44. ATP:viomycin O-phosphotransferase
   ATP + Viomycin <=> ADP + H+ + O-Phosphoviomycin  (cytosol)
   Genes: II7_RS19050 or WP_000715482.1 or WP_000977677.1 or WP_000085794.1

Genes: II7_RS08560, WP_001158497.1, II7_RS06060, WP_000644320.1, II7_RS10175, WP_000437340.1, II7_RS19385, WP_000546064.1, WP_000645253.1, WP_001290627.1, II7_RS09430, WP_000414848.1, II7_RS02670, II7_RS19680, WP_001138550.1, WP_000674030.1, II7_RS28085, WP_000706680.1, II7_RS29640, II7_RS19175, WP_000759143.1, II7_RS04305, II7_RS15030, II7_RS04515, II7_RS10325, II7_RS00400, WP_000428846.1, II7_RS14980, WP_000380508.1, II7_RS29265, WP_000879038.1, II7_RS01385, II7_RS01260, WP_001044744.1, WP_000415195.1, II7_RS22000, WP_000053341.1, WP_000868751.1, WP_001025541.1, WP_001250696.1, WP_000042663.1, WP_001248049.1, WP_000939613.1, WP_000687359.1, II7_RS14430, II7_RS29175, II7_RS29170, WP_000264079.1, II7_RS19050, WP_000715482.1, WP_000977677.1, WP_000085794.1